Flavonoid, isoflavonoid, and polyphenol metabolism in Streptococcus agalactiae GB00909
Subsystem of AGORA2 Streptococcus agalactiae GB00909, a genome-scale metabolic model of Streptococcus agalactiae GB00909, version 2.01. It holds 16 reactions and 12 genes.

reaction | equation | compartment | EC | gene rule | PMID
AMZMT: S-Adenosyl-L-methionine:zymosterol C-methyltransferase | S-Adenosyl-L-methionine + zymosterol ⇌ S-Adenosyl-L-homocysteine + Fecosterol + proton | cytosol | - | WP_000158600.1 or SAG0355_RS120240 | -
CARTNLMT: S-Adenosyl-L-methionine: Cycloartenol Methyltransferase | S-Adenosyl-L-methionine + Cycloartenol ⇌ 24-Methylenecycloartanol + S-Adenosyl-L-homocysteine + proton | cytosol | - | WP_000158600.1 or SAG0355_RS120240 | -
SMTHFMT: S-Adenosyl-L-methionine:5,7,4-trihydroxyflavone 4-O-methyltransferase | S-Adenosyl-L-methionine + Apigenin ⇌ Acacetin + S-Adenosyl-L-homocysteine + proton | cytosol | - | SAG0355_RS117410 or WP_000244914.1 | -
HCCOAHCLT: hydroxycinnamoyl-CoA:anthocyanidin 3,5-diglucoside 5-O-glucoside-6-O-hydroxycinnamoyltransferase | Caffeoyl-CoA + Pelargonidin 3,5-di-beta-D-glucoside ⇌ Coenzyme A + proton + Pelargonidin 3-glucoside 5-caffeoylglucoside | cytosol | - | SAG0355_RS114945 | -
HCCOAHCMLT: hydroxycinnamoyl-CoA:anthocyanidin 3,5-diglucoside 5-O-glucoside-6-O-hydroxycinnamoyltransferase | Caffeoyl-CoA + Delphinidin 3,5-diglucoside ⇌ Coenzyme A + Delphinidin 3-glucoside 5-caffoyl-glucoside + proton | cytosol | - | SAG0355_RS114945 | -
HCCOAHCT: hydroxycinnamoyl-CoA:anthocyanidin 3,5-diglucoside 5-O-glucoside-6-O-hydroxycinnamoyltransferase | 4-coumaroyl-CoA(4-) + Pelargonidin 3,5-di-beta-D-glucoside ⇌ Pelargonidin 3-O-beta-D-glucoside 5-O-(6-coumaroyl-beta-D-glucoside) + Coenzyme A | cytosol | - | SAG0355_RS114945 | -
HCLCOAHCT: hydroxycinnamoyl-CoA:anthocyanidin 3,5-diglucoside 5-O-glucoside-6-O-hydroxycinnamoyltransferase | 4-coumaroyl-CoA(4-) + Delphinidin 3,5-diglucoside ⇌ Delphinidin 3-O-beta-D-glucoside 5-O-(6-coumaroyl-beta-D-glucoside) + Coenzyme A | cytosol | - | SAG0355_RS114945 | -
HCMLCOAHCLT: hydroxycinnamoyl-CoA:anthocyanidin 3,5-diglucoside 5-O-glucoside-6-O-hydroxycinnamoyltransferase | Caffeoyl-CoA + Cyanin ⇌ Cyanidin 3-glucoside 5-caffeoylglucoside + Coenzyme A + proton | cytosol | - | SAG0355_RS114945 | -
HCMLCOAHCT: hydroxycinnamoyl-CoA:anthocyanidin 3,5-diglucoside 5-O-glucoside-6-O-hydroxycinnamoyltransferase | 4-coumaroyl-CoA(4-) + Cyanin ⇌ Cyanidin 3-O-beta-D-glucoside 5-O-(6-coumaroyl-beta-D-glucoside) + Coenzyme A | cytosol | - | SAG0355_RS114945 | -
MNDLTOR: (R)-mandelate:NAD+ 2-oxidoreductase | Nicotinamide adenine dinucleotide + (R)-Mandelate ⇌ Benzoylformate + proton + Nicotinamide adenine dinucleotide - reduced | cytosol | - | WP_000542450.1 or SAG0355_RS111275 | -
RCTRNLOR: (R)-(+)-Citronellal:NAD+ Oxidoreductase | Water + Nicotinamide adenine dinucleotide + (R)-(+)-Citronellal ⇌ Citronellate + 2 proton + Nicotinamide adenine dinucleotide - reduced | cytosol | - | SAG0355_RS111275 or WP_000542450.1 | -
SCTRNLOR: (S)-(-)-Citronellal:NAD+ Oxidoreductase | Water + Nicotinamide adenine dinucleotide + (S)-3,7-Dimethyloct-6-enal ⇌ Citronellate + 2 proton + Nicotinamide adenine dinucleotide - reduced | cytosol | - | WP_000542450.1 or SAG0355_RS111275 | -
TMCOR: thiomorpholine-3-carboxylate:NADP+ 5,6-oxidoreductase | Nicotinamide adenine dinucleotide phosphate + Thiomorpholine 3-carboxylate ⇌ 3,4-Dehydrothiomorpholine-3-carboxylate + proton + Nicotinamide adenine dinucleotide phosphate - reduced | cytosol | - | WP_000673642.1 or WP_000766632.1 | -
TMRPNCOR: thiomorpholine-3-carboxylate:NAD+ 5,6-oxidoreductase | Nicotinamide adenine dinucleotide + Thiomorpholine 3-carboxylate ⇌ 3,4-Dehydrothiomorpholine-3-carboxylate + proton + Nicotinamide adenine dinucleotide - reduced | cytosol | - | WP_000673642.1 or WP_000766632.1 | -
VXNTHNNI: violaxanthin-neoxanthin isomerase (epoxide-opening) | Violaxanthin ⇌ Neoxanthin | cytosol | - | WP_000049272.1 or WP_000675284.1 or SAG0355_RS114035 | -
VXTHNNXI: violaxanthin-neoxanthin isomerase (epoxide-opening) | 9-cis-Neoxanthin ⇌ 9-cis-Violaxanthin | cytosol | - | WP_000049272.1 or WP_000675284.1 or SAG0355_RS114035 | -

Genes: WP_000158600.1, SAG0355_RS120240, SAG0355_RS114945, WP_000542450.1, SAG0355_RS111275, SAG0355_RS117410, WP_000244914.1, WP_000673642.1, WP_000766632.1, WP_000049272.1, WP_000675284.1, SAG0355_RS114035